One subsystem of AGORA2 Haemophilus influenzae PittHH, a genome-scale metabolic model of Haemophilus influenzae PittHH, version 2.01: 11 reactions and 9 genes.
Reactions are grouped by the subsystem they have in other AGORA2 strains.

1. ATP phosphoribosyltransferase, EC 2.4.2.17
   ATP + 5-Phospho-alpha-D-ribose 1-diphosphate -> Diphosphate + 1-(5-Phosphoribosyl)-ATP  (cytoplasm)
   Genes: 374932.4.214_1.peg

2. phosphoribosyl-ATP pyrophosphatase, EC 3.6.1.31
   Water + 1-(5-Phosphoribosyl)-ATP -> proton + Diphosphate + 1-(5-Phosphoribosyl)-AMP  (cytoplasm)
   Genes: 374932.4.207_5_4.peg

3. phosphoribosyl-AMP cyclohydrolase, EC 3.5.4.19
   Water + 1-(5-Phosphoribosyl)-AMP -> 1-(5-Phosphoribosyl)-5-[(5-phosphoribosylamino)methylideneamino]imidazole-4-carboxamide  (cytoplasm)
   Genes: 374932.4.207_5_4.peg

4. 1-(5-phosphoribosyl)-5-[(5-phosphoribosylamino)methylideneamino)imidazole-4-carboxamide isomerase, EC 5.3.1.16
   1-(5-Phosphoribosyl)-5-[(5-phosphoribosylamino)methylideneamino]imidazole-4-carboxamide <-> 5-[(5-phospho-1-deoxyribulos-1-ylamino)methylideneamino]-1-(5-phosphoribosyl)imidazole-4-carboxamide  (cytoplasm)
   Genes: 374932.4.209_6.peg

5. Imidazole-glycerol-3-phosphate synthase, EC 2.4.2.-
   L-glutamine + 5-[(5-phospho-1-deoxyribulos-1-ylamino)methylideneamino]-1-(5-phosphoribosyl)imidazole-4-carboxamide -> 5-Amino-1-(5-Phospho-D-ribosyl)imidazole-4-carboxamide + D-erythro-1-(Imidazol-4-yl)glycerol 3-phosphate + L-glutamate + proton  (cytoplasm)
   Genes: 374932.4.210_7.peg

6. imidazoleglycerol-phosphate dehydratase, EC 4.2.1.19
   D-erythro-1-(Imidazol-4-yl)glycerol 3-phosphate -> Water + 3-(Imidazol-4-yl)-2-oxopropyl phosphate  (cytoplasm)
   Genes: 374932.4.211_11_8.peg

7. Histidinol-phosphate aminotransferase (EC 2.6.1.9)
   2-Oxoglutarate + L-Histidinol phosphate <-> L-glutamate + 3-(Imidazol-4-yl)-2-oxopropyl phosphate  (cytoplasm)
   Genes: 374932.4.1024_9.peg or 374932.4.212_9.peg

8. histidinol-phosphatase, EC 3.1.3.15
   Water + L-Histidinol phosphate -> L-Histidinol + hydrogenphosphate  (cytoplasm)
   Genes: 374932.4.211_11_8.peg

9. histidinol dehydrogenase, EC 1.1.1.23
   Water + L-Histidinol + 2 Nicotinamide adenine dinucleotide -> 3 proton + L-histidine + 2 Nicotinamide adenine dinucleotide - reduced  (cytoplasm)
   Genes: 374932.4.213_15.peg

10. L-histidinol:NAD+ oxidoreductase
   L-Histidinol + Nicotinamide adenine dinucleotide <-> proton + L-Histidinal + Nicotinamide adenine dinucleotide - reduced  (cytoplasm)
   Genes: CGSHIHH_RS00955

11. L-histidinal:NAD+ oxidoreductase
   Water + L-Histidinal + Nicotinamide adenine dinucleotide -> 2 proton + L-histidine + Nicotinamide adenine dinucleotide - reduced  (cytoplasm)
   Genes: CGSHIHH_RS00955

Subsystem: Histidine metabolism